Cardiolipin Biosynthesis CL(22:5(7Z,10Z,13Z,16Z,19Z)/20:4(5Z,8Z,11Z,14Z)/22:5(7Z,10Z,13Z,16Z,19Z)/22:5(7Z,10Z,13Z,16Z,19Z)) (SMP0072533, PW073549)

Organism: Mus musculus
Category: Metabolic

Summary:
Cardiolipin (CL) is an important component of the inner mitochondrial membrane where it constitutes about 20% of the total lipid composition. It is essential for the optimal function of numerous enzymes that are involved in mitochondrial energy metabolism (Wikipedia). Cardiolipin biosynthesis occurs mainly in the mitochondria, but there also exists an alternative synthesis route for CDP-diacylglycerol that takes place in the endoplasmic reticulum. This second route may supplement this pathway. All membrane-localized enzymes are coloured dark green in the image. First, dihydroxyacetone phosphate (or glycerone phosphate) from glycolysis is used by the cytosolic enzyme glycerol-3-phosphate dehydrogenase [NAD(+)] to synthesize sn-glycerol 3-phosphate. Second, the mitochondrial outer membrane enzyme glycerol-3-phosphate acyltransferase esterifies an acyl-group to the sn-1 position of sn-glycerol 3-phosphate to form 1-acyl-sn-glycerol 3-phosphate (lysophosphatidic acid or LPA). Third, the enzyme 1-acyl-sn-glycerol-3-phosphate acyltransferase converts LPA into phosphatidic acid (PA or 1,2-diacyl-sn-glycerol 3-phosphate) by esterifying an acyl-group to the sn-2 position of the glycerol backbone. PA is then transferred to the inner mitochondrial membrane to continue cardiolipin synthesis. Fourth, magnesium-dependent phosphatidate cytidylyltransferase catalyzes the conversion of PA into CDP-diacylglycerol. Fifth, CDP-diacylglycerol--glycerol-3-phosphate 3-phosphatidyltransferase synthesizes phosphatidylglycerophosphate (PGP). Sixth, phosphatidylglycerophosphatase and protein-tyrosine phosphatase dephosphorylates PGP to form phosphatidylglycerol (PG). Last, cardiolipin synthase catalyzes the synthesis of cardiolipin by transferring a phosphatidyl group from a second CDP-diacylglycerol to PG. It requires a divalent metal cation cofactor.

Proteins:
Glycerol-3-phosphate acyltransferase 1, mitochondrial (Gpam, Q61586); Phosphatidylglycerophosphatase and protein-tyrosine phosphatase 1 (Ptpmt1, Q66GT5); CDP-diacylglycerol--glycerol-3-phosphate 3-phosphatidyltransferase, mitochondrial (Pgs1, Q8BHF7); Phosphatidate cytidylyltransferase 2 (Cds2, Q99L43); 1-acyl-sn-glycerol-3-phosphate acyltransferase epsilon (Agpat5, Q9D1E8); Cardiolipin synthase (CMP-forming) (Crls1, Q80ZM8); Glycerol-3-phosphate dehydrogenase [NAD(+)], cytoplasmic (Gpd1, P13707)

Metabolites:
Arachidonyl-CoA; CDP-DG(22:5(7Z,10Z,13Z,16Z,19Z)/20:4(5Z,8Z,11Z,14Z)); CDP-DG(22:5(7Z,10Z,13Z,16Z,19Z)/22:5(7Z,10Z,13Z,16Z,19Z)); CL(22:5(7Z,10Z,13Z,16Z,19Z)/20:4(5Z,8Z,11Z,14Z)/22:5(7Z,10Z,13Z,16Z,19Z)/22:5(7Z,10Z,13Z,16Z,19Z)); Clupanodonoyl-CoA; Coenzyme A; Cytidine monophosphate; Cytidine triphosphate; Dihydroxyacetone phosphate; Glycerol 3-phosphate; Hydrogen Ion; LPA(22:5(7Z,10Z,13Z,16Z,19Z)/0:0); NAD; NADH; PA(22:5(7Z,10Z,13Z,16Z,19Z)/20:4(5Z,8Z,11Z,14Z)); PG(22:5(7Z,10Z,13Z,16Z,19Z)/20:4(5Z,8Z,11Z,14Z)); PGP(22:5(7Z,10Z,13Z,16Z,19Z)/20:4(5Z,8Z,11Z,14Z)); Phosphate; Pyrophosphate; Water

Reactions:
1. NADH + Dihydroxyacetone phosphate + Hydrogen Ion => NAD + Glycerol 3-phosphate; enzyme: Glycerol-3-phosphate dehydrogenase [NAD(+)], cytoplasmic (Gpd1)
2. Clupanodonoyl-CoA + Glycerol 3-phosphate => Coenzyme A + LPA(22:5(7Z,10Z,13Z,16Z,19Z)/0:0); enzyme: Glycerol-3-phosphate acyltransferase 1, mitochondrial (Gpam)
3. Arachidonyl-CoA + LPA(22:5(7Z,10Z,13Z,16Z,19Z)/0:0) => Coenzyme A + PA(22:5(7Z,10Z,13Z,16Z,19Z)/20:4(5Z,8Z,11Z,14Z)); enzyme: 1-acyl-sn-glycerol-3-phosphate acyltransferase epsilon (Agpat5)
4. Transport: PA(22:5(7Z,10Z,13Z,16Z,19Z)/20:4(5Z,8Z,11Z,14Z)) [Mitochondrial Outer Membrane] => PA(22:5(7Z,10Z,13Z,16Z,19Z)/20:4(5Z,8Z,11Z,14Z)) [Mitochondrial Inner Membrane]
5. Cytidine triphosphate + PA(22:5(7Z,10Z,13Z,16Z,19Z)/20:4(5Z,8Z,11Z,14Z)) => CDP-DG(22:5(7Z,10Z,13Z,16Z,19Z)/20:4(5Z,8Z,11Z,14Z)) + Pyrophosphate; enzyme: Phosphatidate cytidylyltransferase 2 (Cds2); EC 2.7.7.41
6. CDP-DG(22:5(7Z,10Z,13Z,16Z,19Z)/20:4(5Z,8Z,11Z,14Z)) + Glycerol 3-phosphate => Cytidine monophosphate + PGP(22:5(7Z,10Z,13Z,16Z,19Z)/20:4(5Z,8Z,11Z,14Z)); enzyme: CDP-diacylglycerol--glycerol-3-phosphate 3-phosphatidyltransferase, mitochondrial (Pgs1); EC 2.7.8.5
7. Water + PGP(22:5(7Z,10Z,13Z,16Z,19Z)/20:4(5Z,8Z,11Z,14Z)) => PG(22:5(7Z,10Z,13Z,16Z,19Z)/20:4(5Z,8Z,11Z,14Z)) + Phosphate; enzyme: Phosphatidylglycerophosphatase and protein-tyrosine phosphatase 1 (Ptpmt1)
8. PG(22:5(7Z,10Z,13Z,16Z,19Z)/20:4(5Z,8Z,11Z,14Z)) + CDP-DG(22:5(7Z,10Z,13Z,16Z,19Z)/22:5(7Z,10Z,13Z,16Z,19Z)) => Cytidine monophosphate + CL(22:5(7Z,10Z,13Z,16Z,19Z)/20:4(5Z,8Z,11Z,14Z)/22:5(7Z,10Z,13Z,16Z,19Z)/22:5(7Z,10Z,13Z,16Z,19Z)); enzyme: Cardiolipin synthase (CMP-forming) (Crls1)

Linked pathways:
Glycolysis via Dihydroxyacetone phosphate